ModelinRefCondition_34hpp_c (bgoli/cbmpy-dev): Riboflavin metabolism
Organism: an organism or community that the file does not name
3 reactions.
The model file names no subsystems; reactions are grouped by the subsystem or pathway that their identifiers have in BiGG, VMH, KEGG or MetaCyc, so a group may be only a fragment of its pathway.

- H2O + FMN => Phosphate + Riboflavin in the cytosol. acid phosphatase (FMN) (EC 3.1.3.102, 3.1.3.2), no gene assigned.
- 3 H2O + GTP => 2 H+ + Diphosphate + Formate + 2,5-Diamino-6-hydroxy-4-(5'-phosphoribosylamino)-pyrimidine in the cytosol. GTP cyclohydrolase II, no gene assigned.
- H+ + H2O + 2,5-Diamino-6-hydroxy-4-(5'-phosphoribosylamino)-pyrimidine => Ammonium + 5-Amino-6-(5'-phosphoribosylamino)uracil in the cytosol. diaminohydroxyphosphoribosylaminopyrimidine deaminase, no gene assigned.